# Cardiolipin Biosynthesis CL(18:3(6Z,9Z,12Z)/20:0/20:0/20:0) (SMP0082071, PW083087)

Organism: Arabidopsis thaliana
Category: Metabolic

## Description
Cardiolipin (CL) is an important component of the inner mitochondrial membrane, and it is essential for the optimal function of numerous enzymes that are involved in mitochondrial energy metabolism (Wikipedia). Cardiolipin biosynthesis occurs mainly in the mitochondria. All membrane-localized enzymes are coloured dark green in the image. First, dihydroxyacetone phosphate (or glycerone phosphate) from glycolysis is used by the chloroplastic enzyme glycerol-3-phosphate dehydrogenase [NAD(+)] to synthesize sn-glycerol 3-phosphate. Second, the mitochondrial enzyme glycerol-3-phosphate acyltransferase esterifies an acyl-group to the sn-1 position of sn-glycerol 3-phosphate to form 1-acyl-sn-glycerol 3-phosphate (lysophosphatidic acid or LPA). Third, the enzyme 1-acyl-sn-glycerol-3-phosphate acyltransferase converts LPA into phosphatidic acid (PA or 1,2-diacyl-sn-glycerol 3-phosphate) by esterifying an acyl-group to the sn-2 position of the glycerol backbone. PA is then transferred to the inner mitochondrial membrane to continue cardiolipin synthesis. Fourth, magnesium-dependent phosphatidate cytidylyltransferase catalyzes the conversion of PA into CDP-diacylglycerol. Fifth, CDP-diacylglycerol--glycerol-3-phosphate 3-phosphatidyltransferase synthesizes phosphatidylglycerophosphate (PGP). Sixth, phosphatidylglycerophosphatase and protein-tyrosine phosphatase dephosphorylates PGP to form phosphatidylglycerol (PG). Last, cardiolipin synthase catalyzes the synthesis of cardiolipin by transferring a phosphatidyl group from a second CDP-diacylglycerol to PG. It requires a divalent metal cation cofactor.

## Reactions and transport
1. NADH + Dihydroxyacetone phosphate + Hydrogen Ion => NAD + Glycerol 3-phosphate; catalysed by Glycerol-3-phosphate dehydrogenase [NAD(+)], chloroplastic (DHAPRD)
2. gamma-Linolenoyl-CoA + Glycerol 3-phosphate => Coenzyme A + LPA(18:3(6Z,9Z,12Z)/0:0); catalysed by glycerol-3-phosphate acyltransferase 1 (GPAT1)
3. Eicosanoyl-CoA + LPA(18:3(6Z,9Z,12Z)/0:0) => Coenzyme A + PA(18:3(6Z,9Z,12Z)/20:0); catalysed by 1-acyl-sn-glycerol-3-phosphate acyltransferase 3 (LPAT3)
4. Transport: PA(18:3(6Z,9Z,12Z)/20:0) [Mitochondrial Outer Membrane] => PA(18:3(6Z,9Z,12Z)/20:0) [Mitochondrial Inner Membrane]
5. Cytidine triphosphate + PA(18:3(6Z,9Z,12Z)/20:0) => CDP-DG(18:3(6Z,9Z,12Z)/20:0) + Pyrophosphate; catalysed by Phosphatidate cytidylyltransferase 1 (CDS1); EC 2.7.7.41
6. CDP-DG(18:3(6Z,9Z,12Z)/20:0) + Glycerol 3-phosphate => Cytidine monophosphate + PGP(18:3(6Z,9Z,12Z)/20:0); catalysed by CDP-diacylglycerol--glycerol-3-phosphate 3-phosphatidyltransferase 1, chloroplastic (PGP1); EC 2.7.8.5
7. Water + PGP(18:3(6Z,9Z,12Z)/20:0) => Phosphate + PG(18:3(6Z,9Z,12Z)/20:0); catalysed by Putative dual specificity protein phosphatase DSP8 (AT2G35680)
8. CDP-DG(20:0/20:0) + PG(18:3(6Z,9Z,12Z)/20:0) => Cytidine monophosphate + CL(18:3(6Z,9Z,12Z)/20:0/20:0/20:0); catalysed by Cardiolipin synthase (CMP-forming), mitochondrial (CLS)

## Linked pathways
Glycolysis via Dihydroxyacetone phosphate

## Proteins
Cardiolipin synthase (CMP-forming), mitochondrial (CLS, Q93YW7); Phosphatidate cytidylyltransferase 1 (CDS1, O04928); 1-acyl-sn-glycerol-3-phosphate acyltransferase 3 (LPAT3, Q9SYC8); Putative dual specificity protein phosphatase DSP8 (AT2G35680, Q9ZQP1); glycerol-3-phosphate acyltransferase 1 (GPAT1, Q9SHJ5); CDP-diacylglycerol--glycerol-3-phosphate 3-phosphatidyltransferase 1, chloroplastic (PGP1, O80952); Glycerol-3-phosphate dehydrogenase [NAD(+)] 1, chloroplastic (DHAPRD, Q9SCX9)

## Metabolites
CDP-DG(18:3(6Z,9Z,12Z)/20:0); CDP-DG(20:0/20:0); CL(18:3(6Z,9Z,12Z)/20:0/20:0/20:0); Coenzyme A; Cytidine monophosphate; Cytidine triphosphate; Dihydroxyacetone phosphate; Eicosanoyl-CoA; Glycerol 3-phosphate; Hydrogen Ion; LPA(18:3(6Z,9Z,12Z)/0:0); NAD; NADH; PA(18:3(6Z,9Z,12Z)/20:0); PG(18:3(6Z,9Z,12Z)/20:0); PGP(18:3(6Z,9Z,12Z)/20:0); Phosphate; Pyrophosphate; Water; gamma-Linolenoyl-CoA